Organism: Bos taurus
Category: Metabolite Pathway / Metabolic
Propagated by homology from SMP0025475

Reactions among these elements:
1. Dihydroxyacetone phosphate + NADH => Glycerol 3-phosphate + NAD; enzyme: Glycerol-3-phosphate dehydrogenase [NAD(+)], cytoplasmic (GPD1)
2. Osbondoyl-CoA + Glycerol 3-phosphate => Coenzyme A + LysoPA(22:5(4Z,7Z,10Z,13Z,16Z)/0:0); enzyme: Glycerol-3-phosphate acyltransferase (GNPAT)
3. LysoPA(22:5(4Z,7Z,10Z,13Z,16Z)/0:0) + Docosanoyl-CoA => Coenzyme A + PA(22:5(4Z,7Z,10Z,13Z,16Z)/22:0); enzyme: 1-Acyl-sn-glycerol-3-phosphate acyltransferase
4. PA(22:5(4Z,7Z,10Z,13Z,16Z)/22:0) + Water => DG(22:5(4Z,7Z,10Z,13Z,16Z)/22:0/0:0) + Phosphate; enzyme: Phosphatidate phosphatase
5. DG(22:5(4Z,7Z,10Z,13Z,16Z)/22:0/0:0) + Eicosapentaenoyl-CoA => TG(22:5(4Z,7Z,10Z,13Z,16Z)/22:0/20:5(5Z,8Z,11Z,14Z,17Z)) + Coenzyme A; enzyme: Diacylglycerol O-acyltransferase

Proteins:
Glycerol-3-phosphate dehydrogenase [NAD(+)], cytoplasmic (GPD1, Q5EA88)

Metabolites:
Coenzyme A; DG(22:5(4Z,7Z,10Z,13Z,16Z)/22:0/0:0); Dihydroxyacetone phosphate; Docosanoyl-CoA; Eicosapentaenoyl-CoA; Glycerol 3-phosphate; Hydrogen Ion; LysoPA(22:5(4Z,7Z,10Z,13Z,16Z)/0:0); NAD; NADH; Osbondoyl-CoA; PA(22:5(4Z,7Z,10Z,13Z,16Z)/22:0); Phosphate; TG(22:5(4Z,7Z,10Z,13Z,16Z)/22:0/20:5(5Z,8Z,11Z,14Z,17Z)); Water

Description:
A triglyceride (TG, triacylglycerol, TAG, or triacylglyceride) is an ester derived from glycerol and three fatty acids. Triglycerides are the main constituents of body fat in humans and other animals, as well as vegetable fat. They are also present in the blood to enable the bidirectional transference of adipose fat and blood glucose from the liver, and are a major component of human skin oils. (Wikipedia) De novo biosynthesis of triglycerides is also known as the phosphatidic acid pathway, and it is mainly associated with the liver and adipose tissue. All membrane-localized enzymes are coloured dark green in the image. First, dihydroxyacetone phosphate (or glycerone phosphate) from glycolysis is used by the cytosolic enzyme glycerol-3-phosphate dehydrogenase [NAD(+)] to synthesize sn-glycerol 3-phosphate. Second, the mitochondrial outer membrane enzyme glycerol-3-phosphate acyltransferase esterifies an acyl-group to the sn-1 position of sn-glycerol 3-phosphate to form 1-acyl-sn-glycerol 3-phosphate (lysophosphatidic acid or LPA). The next three steps are localized to the endoplasmic reticulum membrane. The enzyme 1-acyl-sn-glycerol-3-phosphate acyltransferase converts LPA into phosphatidic acid (1,2-diacyl-sn-glycerol 3-phosphate) by esterifying an acyl-group to the sn-2 position of the glycerol backbone. Next, magnesium-dependent phosphatidate phosphatase catalyzes the conversion of phosphatidic acid into diacylglycerol. Last, the enzyme diacylglycerol O-acyltransferase synthesizes triacylglycerol from diacylglycerol and a fatty acyl-CoA.

References:
PMID 16305752, PMID 16276094, PMID 11860120, PMID 19393038, PMID 11827942, PMID 12077321

Pathway: De Novo Triacylglycerol Biosynthesis TG(22:5(4Z,7Z,10Z,13Z,16Z)/22:0/20:5(5Z,8Z,11Z,14Z,17Z)) (SMP0157703)